267747.3 (emmamglass/PATHGENN): Limonene and pinene degradation
Organism: Cutibacterium acnes KPA171202
11 reactions and 4 genes.
The model file names no subsystems; reactions are grouped by the subsystem or pathway that their identifiers have in BiGG, VMH, KEGG or MetaCyc, so a group may be only a fragment of its pathway.
Gene identifiers with a prefix, such as pak:HMPREF0675_4955, appear to be sequence matches in KEGG and can belong to other species.

- cis-2-Methyl-5-isopropylhexa-2,5-dienoyl-CoA + H2O ⇌ 3-Hydroxy-2,6-dimethyl-5-methylene-heptanoyl-CoA in the cytosol. cis-2-Methyl-5-isopropylhexa-2,5-dienoyl-CoA hydro-lyase (EC 4.2.1.17), encoded by pak:HMPREF0675_4955.
- trans-2-Methyl-5-isopropylhexa-2,5-dienoyl-CoA + H2O ⇌ 3-Hydroxy-2,6-dimethyl-5-methylene-heptanoyl-CoA in the cytosol. trans-2-Methyl-5-isopropylhexa-2,5-dienoyl-CoA hydro-lyase (EC 4.2.1.17), encoded by pak:HMPREF0675_4955.
- (4S,7R)-4-Isopropenyl-7-methyl-2-oxo-oxepanone + H2O → (3S)-6-Hydroxy-3-isopropenyl-heptanoate + H+ in the cytosol. 4-isopropenyl-7-methyloxepan-2-one lactonohydrolase (EC 3.1.1.83), encoded by salu:DC74_221.
- (3S,6S)-6-Isopropenyl-3-methyl-2-oxo-oxepanone → (5S)-6-Hydroxy-5-isopropenyl-2-methylhexanoate in the cytosol. Monoterpene Epsilon-Lactone Hydrolase (EC 3.1.1.83), encoded by salu:DC74_221.
- (4R,7R)-4-Isopropenyl-7-methyl-2-oxo-oxepanone → (3R)-6-Hydroxy-3-isopropenyl-heptanoate in the cytosol. Monoterpene Epsilon-Lactone Hydrolase (EC 3.1.1.83), encoded by salu:DC74_221.
- (3S,6R)-6-Isopropenyl-3-methyl-2-oxo-oxepanone → (5R)-6-Hydroxy-5-isopropenyl-2-methylhexanoate in the cytosol. Isopropenylmethyloxepan-2-One Lactonohydrolase (EC 3.1.1.83), encoded by salu:DC74_221.
- (+)-Limonene + NADPH + O2 + H+ → Limonene oxide + H2O + NADP in the cytosol. limonene,NADPH:oxygen oxidoreductase (EC 1.14.13.107), encoded by sphm:G432_04655.
- Limonene + NADH + O2 + H+ → (4S)-Limonene-1,2-epoxide + H2O + NAD in the cytosol. (S)-limonene,NADH:oxygen oxidoreductase (EC 1.14.13.107), encoded by sphm:G432_04655.
- NADH + O2 + H+ + (+)-Limonene → H2O + NAD + Limonene oxide in the cytosol. Limonene 1,2-Monooxygenase (EC 1.14.13.107), encoded by sphm:G432_04655.
- NADPH + O2 + H+ + Limonene → H2O + NADP + (4S)-Limonene-1,2-epoxide in the cytosol. (S)-limonene,NADPH:oxygen oxidoreductase (EC 1.14.13.107), encoded by sphm:G432_04655.
- Perillaldehyde + H2O + NAD ⇌ Perillic acid + NADH + 2 H+ in the cytosol. Aldehyde:NAD+ oxidoreductase (EC 1.2.1.3), encoded by sld:T261_0279.